One subsystem of AGORA2 Clostridium clostridioforme YL32, a genome-scale metabolic model of Clostridium clostridioforme YL32, version 2.01: 7 reactions and 10 genes.

1. N-acetyl-L,L-diaminopimelate deacetylase, EC 3.5.1.47
   H2O + N6-Acetyl-LL-2,6-diaminoheptanedioate <=> LL-2,6-Diaminoheptanedioate + Acetate  (cytosol)
   Genes: Clostridium_clostridioforme_YL32__.RAST.CDS.168 or Clostridium_clostridioforme_YL32__.RAST.CDS.2815 or Clostridium_clostridioforme_YL32__.RAST.CDS.6756 or Clostridium_clostridioforme_YL32__.RAST.CDS.3219

2. L,L-diaminopimelate aminotransferase, EC 2.6.1.83
   LL-2,6-Diaminoheptanedioate + 2-Oxoglutarate <=> L-glutamate + H2O + H+ + 2,3,4,5-Tetrahydrodipicolinate  (cytosol)
   Genes: Clostridium_clostridioforme_YL32__.RAST.CDS.6964

3. diaminopimelate epimerase, EC 5.1.1.7
   LL-2,6-Diaminoheptanedioate <=> meso-2,6-Diaminoheptanedioate  (cytosol)
   Genes: Clostridium_clostridioforme_YL32__.RAST.CDS.6960 or Clostridium_clostridioforme_YL32__.RAST.CDS.6963

4. diaminopimelate decarboxylase, EC 4.1.1.20
   meso-2,6-Diaminoheptanedioate + H+ => CO2 + L-lysine  (cytosol)
   Genes: Clostridium_clostridioforme_YL32__.RAST.CDS.3068

5. Lysine 2,3-aminomutase (EC 5.4.3.2)
   L-lysine <=> (3S)-3,6-Diaminohexanoate  (cytosol)
   Genes: Clostridium_clostridioforme_YL32__.RAST.CDS.4593

6. lysine decarboxylase, EC 4.1.1.18
   H+ + L-lysine => 1,5-Diaminopentane + CO2  (cytosol)
   Genes: Clostridium_clostridioforme_YL32__.RAST.CDS.7859

7. L-2-Amino-6-oxopimelate conversion to 2,3,4,5-Tetrahydrodipicolinate (spontaneous)
   L-2-Amino-6-oxopimelate => H2O + H+ + 2,3,4,5-Tetrahydrodipicolinate  (cytosol)

Genes: Clostridium_clostridioforme_YL32__.RAST.CDS.6964, Clostridium_clostridioforme_YL32__.RAST.CDS.168, Clostridium_clostridioforme_YL32__.RAST.CDS.2815, Clostridium_clostridioforme_YL32__.RAST.CDS.6756, Clostridium_clostridioforme_YL32__.RAST.CDS.3219, Clostridium_clostridioforme_YL32__.RAST.CDS.3068, Clostridium_clostridioforme_YL32__.RAST.CDS.6960, Clostridium_clostridioforme_YL32__.RAST.CDS.6963, Clostridium_clostridioforme_YL32__.RAST.CDS.4593, Clostridium_clostridioforme_YL32__.RAST.CDS.7859

Subsystem: Lysine metabolism